A KEGG organism pathway
Organism: Francisella tularensis subsp. tularensis TI0902 (Prokaryotes > Bacteria > other Gammaproteobacteria > Francisella)
Genes are placed on KEGG's reference pathway by orthology. The organism may not use every step.

Genes:
  htpG (FTV_0331): Chaperone protein HtpG [K04079]
  FTV_t01: tRNA-Met [K14230]
  FTV_t32: tRNA-Met [K14230]
  FTV_t33: tRNA-Met [K14230]
  dnaK (FTV_1212): Chaperone protein DnaK [K04043]
  groEL (FTV_1616): Heat shock protein 60 family chaperone GroEL [K04077; EC 5.6.1.7]

This pathway is Integrated stress response (ISR) signaling pathway - Francisella tularensis subsp. tularensis TI0902.
KEGG pathway ftt04156
Class: Cellular Processes > Cell growth and death
